Cardiolipin Biosynthesis CL(14:1(11Z)/15:0/15:1(9Z)/26:1(9Z)) (SMP0008886, PW009744)

Organism: Saccharomyces cerevisiae
Category: Metabolite Pathway / Metabolic

Summary:
The biosynthesis of cardiolipin (CL) begins in the endoplasmic reticulum. Glycerone phosphate interacts with an NADPH resulting in the release of NADP and glycerol 3-phosphate. Glycerol 3-phosphate reacts with glycerol-3-phosphate O-acyltransferase resulting in the release of 1-acyl-sn-glycerol 3-phosphate (lysophosphatidic acid or LysoPA). The resulting compound reacts with an acyl-CoA via lysophosphatidate acyltransferase, resulting in the release of a phosphatidic acid (PA or 1,2-diacyl-sn-glycerol 3-phosphate). Phosphatidic acid is transported to the mitochondrial outer membrane. Once in, it gets transported into the mitochondrial inner membrane. The phosphatidic acid reacts with cytidine triphosphate through a phosphatidate cytidyltransferase resulting in the release of a CDP-diacylglycerol (CDP-DG). The resulting compound reacts with a glycerol 3-phosphate through a CDP-diacylglycerol-glycerol-3-phosphate 3-phosphatidyltransferase resulting in the release of cytidine monophosphate and phosphatidylglycerophosphate (PGP). PGP reacts with phosphatidylglycerophosphatase GEP4 resulting in the release of phosphatidylglycerol (PG). PG reacts with a CDP-DG through a cardiolipin synthase resulting in the release of CL and cytidine monophosphate. Cardiolipin remodelling begins with the removal of an acyl chain to form 1-monolysocardiolipin (1-MLCL) via the lipase Cld1p. This is followed by the enzyme Taz1p transferring an acyl chain from a phospholipid (e.g. phosphatidylcholine) to reform cardiolipin.

Reactions:
1. Hydrogen Ion + Glycerone phosphate + NADPH => NADP + Glycerol 3-phosphate
2. (2E)-Hexadecenoyl-CoA + Glycerol 3-phosphate => Coenzyme A + 1-palmitoylglycerol 3-phosphate; catalyst: Glycerol-3-phosphate O-acyltransferase (GPT2, SCT1)
3. Palmityl-CoA + 1-palmitoylglycerol 3-phosphate => Coenzyme A + PA(14:1(11Z)/15:0); catalyst: oleoyl-CoA: lysophosphatidate acyltransferase (LOA1, ALE1, TGL4, SLC1, TGL5)
4. Transport: PA(14:1(11Z)/15:0) [Mitochondrial Outer Membrane] => PA(14:1(11Z)/15:0) [Inner Membrane]; transporter: Ups1/Mdm35p heterodimer (UPS1, MDM35)
5. Transport: PA(14:1(11Z)/15:0) [Endoplasmic Reticulum] => PA(14:1(11Z)/15:0) [Mitochondrial Outer Membrane]; transporter: ERMES COMPLEX (MMM1, MDM12, MDM10, MDM34)
6. Cytidine triphosphate + Hydrogen Ion + PA(14:1(11Z)/15:0) => CDP-DG(14:1(11Z)/15:0) + Pyrophosphate; catalyst: Phosphatidate cytidylyltransferase (CDS1, TAM41); EC 2.7.7.41
7. CDP-DG(14:1(11Z)/15:0) + Glycerol 3-phosphate => Cytidine monophosphate + PGP(16:0/16:0) + Hydrogen Ion; catalyst: CDP-diacylglycerol--glycerol-3-phosphate 3-phosphatidyltransferase (PGS1); EC 2.7.8.5
8. Water + PGP(16:0/16:0) => PG(16:0/16:0) + Phosphate; catalyst: Phosphatidylglycerophosphatase GEP4, mitochondrial (GEP4); EC 3.1.3.27
9. PG(16:0/16:0) + CDP-DG(15:1(9Z)/26:1(9Z)) => Cytidine monophosphate + Hydrogen Ion + CL(14:1(11Z)/15:0/15:1(9Z)/26:1(9Z)); catalyst: Cardiolipin synthase (CMP-forming) (CRD1); EC 2.7.8.41
10. CL(14:1(11Z)/15:0/15:1(9Z)/26:1(9Z)) => CL(14:1(11Z)/15:0/15:1(9Z)/26:1(9Z)) (the change is not specified)
11. CL(14:1(11Z)/15:0/15:1(9Z)/26:1(9Z)) => 1-MLCL(0:0/16:0/16:0/16:0); catalyst: lipase Cldp1 (CENPK1137D_3078)
12. 1-MLCL(0:0/16:0/16:0/16:0) => 2-MLCL(16:0/16:0/16:0/0:0)
13. 2-MLCL(16:0/16:0/16:0/0:0) => 2-MLCL(16:0/16:0/16:0/0:0) (the change is not specified)
14. 2-MLCL(16:0/16:0/16:0/0:0) => CL(14:1(11Z)/15:0/15:1(9Z)/26:1(9Z)); catalyst: transacylase Taz1p (CENPK1137D_1833)

Proteins:
Glycerol-3-phosphate O-acyltransferase 2 (GPT2, P36148); Glycerol-3-phosphate O-acyltransferase 1 (SCT1, P32784); acyl-CoA:lyso-phospholipid acyltransferase (ALE1, Q08548); Probable 1-acyl-sn-glycerol-3-phosphate acyltransferase (SLC1, P33333); Lipase 4 (TGL4, P36165); Lysophosphatidic acid:oleoyl-CoA acyltransferase 1 (LOA1, Q06508); Lipase 5 (TGL5, Q12043); CDP-diacylglycerol--glycerol-3-phosphate 3-phosphatidyltransferase (PGS1, P25578); Phosphatidate cytidylyltransferase, mitochondrial (TAM41, P53230); Phosphatidylglycerophosphatase GEP4, mitochondrial (GEP4, P38812); Protein UPS1, mitochondrial (UPS1, Q05776); Mitochondrial distribution and morphology protein 34 (MDM34, P53083); Phosphatidate cytidylyltransferase (CDS1, P38221); Mitochondrial distribution and morphology protein 35 (MDM35, O60200); Maintenance of mitochondrial morphology protein 1 (MMM1, P41800); Mitochondrial distribution and morphology protein 10 (MDM10, P18409); Mitochondrial distribution and morphology protein 12 (MDM12, Q92328); Cardiolipin synthase (CMP-forming) (CRD1, Q07560); lipase Cldp1 (CENPK1137D_3078, N1P9W4); transacylase Taz1p (CENPK1137D_1833, N1NWI7)

Metabolites:
(2E)-Hexadecenoyl-CoA; 1-MLCL(0:0/16:0/16:0/16:0); 1-palmitoylglycerol 3-phosphate; 2-MLCL(16:0/16:0/16:0/0:0); CDP-DG(14:1(11Z)/15:0); CDP-DG(15:1(9Z)/26:1(9Z)); CL(14:1(11Z)/15:0/15:1(9Z)/26:1(9Z)); Coenzyme A; Cytidine monophosphate; Cytidine triphosphate; Glycerol 3-phosphate; Glycerone phosphate; Hydrogen Ion; NADP; NADPH; PA(14:1(11Z)/15:0); PG(16:0/16:0); PGP(16:0/16:0); Palmityl-CoA; Phosphate; Pyrophosphate; Water

References:
PMID 8196651, PMID 7961476, PMID 15210723, PMID 7476212, PMID 8789261, PMID 9169874, PMID 11544256, PMID 8196765, PMID 24374639, PMID 7608137, PMID 1332308, PMID 8972579, PMID 8203164